Path2Models BMID000000142637: Carotenoid biosynthesis
Organism: Streptomyces sp. PAMC26508
11 reactions and 4 genes.
The model assigns no subsystems; reactions are grouped by the KEGG pathway of their KEGG reaction, so a group may be only a fragment of its pathway. Arrows are two-way because the pipeline did not curate directions.

- Isorenieratene <-> beta-Isorenieratene in the intracellular. R07858, encoded by F750_6659. KEGG R07858.
- all-trans-beta-carotene <-> beta-Isorenieratene in the intracellular. R07857, encoded by F750_6659. KEGG R07857.
- neurosporene <-> beta-zeacarotene in the intracellular. carotenoid beta-end group lyase (decyclizing) (EC 5.5.1.-, 5.5.1.19), encoded by F750_6661. KEGG R04801.
- beta-zeacarotene <-> 7,8-Dihydro-beta-carotene in the intracellular. carotenoid beta-end group lyase (decyclizing) (EC 5.5.1.19), encoded by F750_6661. KEGG R07856.
- all-trans-beta-carotene <-> gamma-carotene in the intracellular. carotenoid beta-end group lyase (decyclizing) (EC 5.5.1.19), encoded by F750_6661. KEGG R03824.
- gamma-carotene <-> Chlorobactene in the intracellular. R07541, encoded by F750_6659. KEGG R07541.
- lycopene <-> gamma-carotene in the intracellular. carotenoid beta-end group lyase (decyclizing) (EC 5.5.1.19), encoded by F750_6661. KEGG R05341.
- delta-carotene <-> alpha-carotene in the intracellular. carotenoid beta-end group lyase (decyclizing) (EC 5.5.1.-, 5.5.1.19), encoded by F750_6661. KEGG R06962.
- 2 Geranylgeranyl diphosphate <-> diphosphate(3-) + (1R,2R,3R)-prephytoene diphosphate in the intracellular. Geranylgeranyl-diphosphate:geranylgeranyl-diphosphate geranylgeranyltransferase (EC 2.5.1.32, 2.5.1.99), encoded by F750_6222 or F750_6657. KEGG R02065.
- diphosphate(3-) + 15-cis-phytoene <-> (1R,2R,3R)-prephytoene diphosphate in the intracellular. prephytoene diphosphate:geranylgeranyl-diphosphate geranylgeranyltransferase (EC 2.5.1.32), encoded by F750_6222 or F750_6657. KEGG R04218.
- diphosphate(3-) + all-trans-phytoene <-> (1R,2R,3R)-prephytoene diphosphate in the intracellular. prephytoene diphosphate:geranylgeranyl-diphosphate geranylgeranyltransferase (EC 2.5.1.32, 2.5.1.99), encoded by F750_6222 or F750_6657. KEGG R07270.